# 2-Oxocarboxylic acid metabolism - Paenibacillus riograndensis
KEGG pathway pri01210
Organism: Paenibacillus riograndensis (Prokaryotes > Bacteria > Bacilli > Paenibacillus)
Projected from a reference pathway through KEGG orthologs, so not all of it need apply to this organism.
Class: Pathway map

2-Oxocarboxylic acids, also called 2-oxo acids and alpha-keto acids, are the most elementary set of metabolites that includes pyruvate (2-oxopropanoate), 2-oxobutanoate, oxaloacetate (2-oxosuccinate) and 2-oxoglutarate. This diagram illustrates the architecture of chain extension and modification reaction modules for 2-oxocarboxylic acids. The chain extension module RM001 is a tricarboxylic pathway where acetyl-CoA derived carbon is used to extend the chain length by one. The chain modification modules RM002 (including RM032) and RM033, together with a reductive amination step (RC00006 or RC00036), generate basic and branched-chain amino acids, respectively. The modification module RM030 is used in the biosynthesis of glucosinolates, a class of plant secondary metabolites, for conversion to oxime followed by addition of thio-glucose moiety. Furthermore, the chain extension from 2-oxoadipate to 2-oxosuberate is followed by coenzyme B biosynthesis in methonogenic archaea.

## Valine/isoleucine biosynthesis, pyruvate => valine / 2-oxobutanoate => isoleucine (module M00019, complete in this genome)
1. Pyruvate => (S)-2-Acetolactate. (S)-2-Acetolactate + CO2 <=> 2 Pyruvate (R00226, EC 2.2.1.6). Catalysed by acetolactate synthase I/II/III large subunit: ilvB (PRIO_1586), PRIO_4515.
2. (S)-2-Acetolactate <=> 3-Hydroxy-3-methyl-2-oxobutanoic acid (R05071, EC 1.1.1.86). Catalysed by ketol-acid reductoisomerase: ilvC (PRIO_1588).
3. 3-Hydroxy-3-methyl-2-oxobutanoic acid => (R)-2,3-Dihydroxy-3-methylbutanoate. (R)-2,3-Dihydroxy-3-methylbutanoate + NADP+ <=> 3-Hydroxy-3-methyl-2-oxobutanoic acid + NADPH + H+ (R04440, EC 1.1.1.86). Catalysed by ketol-acid reductoisomerase: ilvC.
* Alternative to steps 2-3: (S)-2-Acetolactate => (R)-2,3-Dihydroxy-3-methylbutanoate. (R)-2,3-Dihydroxy-3-methylbutanoate + NADP+ <=> (S)-2-Acetolactate + NADPH + H+ (R04439, EC 1.1.1.86). Catalysed by ketol-acid reductoisomerase: ilvC.
4. (R)-2,3-Dihydroxy-3-methylbutanoate => 3-Methyl-2-oxobutanoic acid. (R)-2,3-Dihydroxy-3-methylbutanoate <=> 3-Methyl-2-oxobutanoic acid + H2O (R04441, EC 4.2.1.9). Catalysed by dihydroxy-acid dehydratase: ilvD (PRIO_2029).
5. 3-Methyl-2-oxobutanoic acid <=> L-Valine. L-Valine + 2-Oxoglutarate <=> 3-Methyl-2-oxobutanoic acid + L-Glutamate (R01214, EC 2.6.1.42). Catalysed by branched-chain amino acid aminotransferase: ilvE (PRIO_5359).
6. New starting compound: 2-Oxobutanoate => (S)-2-Aceto-2-hydroxybutanoate. Pyruvate + 2-Oxobutanoate <=> (S)-2-Aceto-2-hydroxybutanoate + CO2 (R08648, EC 2.2.1.6). Catalysed by acetolactate synthase I/II/III large subunit: ilvB, PRIO_4515.
7. (S)-2-Aceto-2-hydroxybutanoate <=> (R)-3-Hydroxy-3-methyl-2-oxopentanoate (R05069, EC 1.1.1.86). Catalysed by ketol-acid reductoisomerase: ilvC.
8. (R)-3-Hydroxy-3-methyl-2-oxopentanoate => (R)-2,3-Dihydroxy-3-methylpentanoate. (R)-2,3-Dihydroxy-3-methylpentanoate + NADP+ <=> (R)-3-Hydroxy-3-methyl-2-oxopentanoate + NADPH + H+ (R05068, EC 1.1.1.86). Catalysed by ketol-acid reductoisomerase: ilvC.
9. (R)-2,3-Dihydroxy-3-methylpentanoate => (S)-3-Methyl-2-oxopentanoic acid. (R)-2,3-Dihydroxy-3-methylpentanoate <=> (S)-3-Methyl-2-oxopentanoic acid + H2O (R05070, EC 4.2.1.9). Catalysed by dihydroxy-acid dehydratase: ilvD.
10. (S)-3-Methyl-2-oxopentanoic acid <=> L-Isoleucine. L-Isoleucine + 2-Oxoglutarate <=> (S)-3-Methyl-2-oxopentanoic acid + L-Glutamate (R02199, EC 2.6.1.42). Catalysed by branched-chain amino acid aminotransferase: ilvE.

## Citrate cycle, first carbon oxidation, oxaloacetate => 2-oxoglutarate (module M00010, complete in this genome)
1. Oxaloacetate + Acetyl-CoA => Citrate. Citrate + CoA <=> Acetyl-CoA + H2O + Oxaloacetate (R00351, EC 2.3.3.1, 2.3.3.5). Catalysed by citrate synthase: citA (PRIO_3079); 2-methylcitrate synthase: citZ (PRIO_2346).
2. Citrate => Isocitrate. Citrate <=> cis-Aconitate + H2O (R01325, EC 4.2.1.3). Catalysed by aconitate hydratase A / 2-methylisocitrate dehydratase: citB (PRIO_0735). Then: Isocitrate <=> cis-Aconitate + H2O (R01900, EC 4.2.1.3). Catalysed by aconitate hydratase A / 2-methylisocitrate dehydratase: citB. Alternatively: Citrate <=> Isocitrate (R01324, EC 4.2.1.3). Catalysed by aconitate hydratase A / 2-methylisocitrate dehydratase: citB.
3. Isocitrate => 2-Oxoglutarate. Isocitrate + NADP+ <=> Oxalosuccinate + NADPH + H+ (R01899, EC 1.1.1.42). Catalysed by isocitrate dehydrogenase: icd (PRIO_2347). Then: Oxalosuccinate <=> 2-Oxoglutarate + CO2 (R00268, EC 1.1.1.42). Catalysed by isocitrate dehydrogenase: icd. Alternatively: Isocitrate + NADP+ <=> 2-Oxoglutarate + CO2 + NADPH + H+ (R00267, EC 1.1.1.42). Catalysed by isocitrate dehydrogenase: icd.

## Ornithine biosynthesis, glutamate => ornithine (module M00028, complete in this genome)
1. L-Glutamate => N-Acetyl-L-glutamate. Acetyl-CoA + L-Glutamate <=> CoA + N-Acetyl-L-glutamate (R00259, EC 2.3.1.1). Catalysed by amino-acid N-acetyltransferase: PRIO_5227; glutamate N-acetyltransferase / amino-acid N-acetyltransferase: argJ (PRIO_6245); N-acetylglutamate synthase: PRIO_0565.
2. N-Acetyl-L-glutamate => N-Acetyl-L-glutamate 5-phosphate. ATP + N-Acetyl-L-glutamate <=> ADP + N-Acetyl-L-glutamate 5-phosphate (R02649, EC 2.7.2.8). Catalysed by acetylglutamate kinase: PRIO_6244.
3. N-Acetyl-L-glutamate 5-phosphate => N-Acetyl-L-glutamate 5-semialdehyde. N-Acetyl-L-glutamate 5-semialdehyde + Orthophosphate + NADP+ <=> N-Acetyl-L-glutamate 5-phosphate + NADPH + H+ (R03443, EC 1.2.1.38). Catalysed by N-acetyl-gamma-glutamyl-phosphate reductase: argC (PRIO_6246).
4. N-Acetyl-L-glutamate 5-semialdehyde => N-Acetylornithine. N-Acetylornithine + 2-Oxoglutarate <=> N-Acetyl-L-glutamate 5-semialdehyde + L-Glutamate (R02283, EC 2.6.1.11). Catalysed by acetylornithine/N-succinyldiaminopimelate aminotransferase: argD (PRIO_6242).
5. N-Acetylornithine => L-Ornithine. N-Acetylornithine + L-Glutamate <=> L-Ornithine + N-Acetyl-L-glutamate (R02282, EC 2.3.1.35). Catalysed by glutamate N-acetyltransferase / amino-acid N-acetyltransferase: argJ.

## Leucine biosynthesis, 2-oxoisovalerate => 2-oxoisocaproate (module M00432, complete in this genome)
1. 3-Methyl-2-oxobutanoic acid + Acetyl-CoA => alpha-Isopropylmalate. alpha-Isopropylmalate + CoA <=> Acetyl-CoA + 3-Methyl-2-oxobutanoic acid + H2O (R01213, EC 2.3.3.13). Catalysed by 2-isopropylmalate synthase: leuA1 (PRIO_1246), leuA3 (PRIO_1589), PRIO_2567.
2. alpha-Isopropylmalate => (2R,3S)-3-Isopropylmalate. alpha-Isopropylmalate <=> 2-Isopropylmaleate + H2O (R03968, EC 4.2.1.33). Catalysed by 3-isopropylmalate/(R)-2-methylmalate dehydratase large subunit: leuC (PRIO_4418); 3-isopropylmalate/(R)-2-methylmalate dehydratase small subunit: leuD (PRIO_4417). Then: (2R,3S)-3-Isopropylmalate <=> 2-Isopropylmaleate + H2O (R04001, EC 4.2.1.33). Catalysed by 3-isopropylmalate/(R)-2-methylmalate dehydratase large subunit: leuC; 3-isopropylmalate/(R)-2-methylmalate dehydratase small subunit: leuD.
3. (2R,3S)-3-Isopropylmalate => 4-Methyl-2-oxopentanoate. (2R,3S)-3-Isopropylmalate + NAD+ <=> (2S)-2-Isopropyl-3-oxosuccinate + NADH + H+ (R04426, EC 1.1.1.85). Catalysed by 3-isopropylmalate dehydrogenase: leuB (PRIO_1597), leuB2 (PRIO_3528). Then: 4-Methyl-2-oxopentanoate + CO2 <=> (2S)-2-Isopropyl-3-oxosuccinate (R01652). Non-enzymatic.

## Isoleucine biosynthesis, pyruvate => 2-oxobutanoate (module M00535, partly present)
1. Pyruvate => (R)-2-Methylmalate. Reaction R07399. No gene is listed for this step.
2. (R)-2-Methylmalate => 2-Methylmaleate. (R)-2-Methylmalate <=> 2-Methylmaleate + H2O (R03896, EC 4.2.1.35). Catalysed by 3-isopropylmalate/(R)-2-methylmalate dehydratase large subunit: leuC; 3-isopropylmalate/(R)-2-methylmalate dehydratase small subunit: leuD.
3. 2-Methylmaleate => D-erythro-3-Methylmalate. 2-Methylmaleate + H2O <=> D-erythro-3-Methylmalate (R03898, EC 4.2.1.35). Catalysed by 3-isopropylmalate/(R)-2-methylmalate dehydratase large subunit: leuC; 3-isopropylmalate/(R)-2-methylmalate dehydratase small subunit: leuD.
4. D-erythro-3-Methylmalate => 2-Oxobutanoate. 2-Oxobutanoate + CO2 + NADH + H+ <=> D-erythro-3-Methylmalate + NAD+ (R00994, EC 1.1.1.85). Catalysed by 3-isopropylmalate dehydrogenase: leuB, leuB2.

## Further reactions
* L-Aspartate => 4-Phospho-L-aspartate. ATP + L-Aspartate <=> ADP + 4-Phospho-L-aspartate (R00480, EC 2.7.2.4). Catalysed by aspartate kinase: dapG (PRIO_4017), lysC (PRIO_4691).
* 4-Phospho-L-aspartate => L-Aspartate 4-semialdehyde. L-Aspartate 4-semialdehyde + Orthophosphate + NADP+ <=> 4-Phospho-L-aspartate + NADPH + H+ (R02291, EC 1.2.1.11). Catalysed by aspartate-semialdehyde dehydrogenase: asd (PRIO_3047).
* Links 2-Oxoglutarate + L-Phenylalanine and L-Glutamate + Phenylpyruvate. L-Phenylalanine + 2-Oxoglutarate <=> Phenylpyruvate + L-Glutamate (R00694, EC 2.6.1.1). Catalysed by aspartate aminotransferase: PRIO_0335.
* Links 2-Oxoglutarate + L-Tyrosine and L-Glutamate + 3-(4-Hydroxyphenyl)pyruvate. L-Tyrosine + 2-Oxoglutarate <=> 3-(4-Hydroxyphenyl)pyruvate + L-Glutamate (R00734, EC 2.6.1.1). Catalysed by aspartate aminotransferase: PRIO_0335.
* 2-Oxoglutarate => Succinyl-CoA. 2-Oxoglutarate + CoA + NAD+ <=> Succinyl-CoA + CO2 + NADH + H+ (R08549, EC 1.2.1.105). Catalysed by 2-oxoglutarate dehydrogenase E1 component: odhA (PRIO_0498); dihydrolipoyl dehydrogenase: pdhD1 (PRIO_3469), pdhD3 (PRIO_3816), bfmBC (PRIO_4648), LPD1 (PRIO_4956); 2-oxoglutarate dehydrogenase E2 component (dihydrolipoamide succinyltransferase): odhB (PRIO_0497).
* 2-Oxoadipate => Glutaryl-CoA. 2-Oxoadipate + CoA + NAD+ <=> Glutaryl-CoA + CO2 + NADH + H+ (R01933, EC 1.2.1.-). Catalysed by dihydrolipoyl dehydrogenase: pdhD1, pdhD3, bfmBC, LPD1; 2-oxoglutarate dehydrogenase E2 component (dihydrolipoamide succinyltransferase): odhB.
* Pyruvate => Acetyl-CoA. Pyruvate + CoA + NAD+ <=> Acetyl-CoA + CO2 + NADH + H+ (R00209, EC 1.2.1.104). Catalysed by pyruvate dehydrogenase E1 component subunit alpha: pdhA (PRIO_3819); pyruvate dehydrogenase E1 component subunit beta: pdhB (PRIO_3818); dihydrolipoyl dehydrogenase: pdhD1, pdhD3, bfmBC, LPD1; pyruvate dehydrogenase E2 component (dihydrolipoyllysine-residue acetyltransferase): PRIO_3817, acoC (PRIO_4957).
* Pyruvate => Acetyl-CoA. 2 Reduced ferredoxin + Acetyl-CoA + CO2 + 2 H+ <=> 2 Oxidized ferredoxin + Pyruvate + CoA (R01196, EC 1.2.7.1). Catalysed by pyruvate ferredoxin oxidoreductase alpha subunit: PRIO_3913; pyruvate ferredoxin oxidoreductase gamma subunit: PRIO_3914.
* (S)-2-Acetolactate => (R)-Acetoin. (S)-2-Acetolactate <=> (R)-Acetoin + CO2 (R02948, EC 4.1.1.5). Catalysed by acetolactate decarboxylase: alsD (PRIO_5195).
* 3-Methyl-2-oxobutanoic acid => 2-Methylpropanoyl-CoA. 3-Methyl-2-oxobutanoic acid + CoA + NAD+ <=> 2-Methylpropanoyl-CoA + CO2 + NADH + H+ (R01210, EC 1.2.1.25). Catalysed by 2-oxoisovalerate dehydrogenase E1 component subunit alpha: bfmBAA (PRIO_4647); 2-oxoisovalerate dehydrogenase E1 component subunit beta: bfmBAB (PRIO_4646); dihydrolipoyl dehydrogenase: pdhD1, pdhD3, bfmBC, LPD1; 2-oxoisovalerate dehydrogenase E2 component (dihydrolipoyl transacylase): PRIO_4645.
* 2-Oxobutanoate => Propanoyl-CoA. 2 Oxidized ferredoxin + 2-Oxobutanoate + CoA <=> 2 Reduced ferredoxin + Propanoyl-CoA + CO2 + 2 H+ (R01199, EC 1.2.7.1). Catalysed by pyruvate ferredoxin oxidoreductase alpha subunit: PRIO_3913; pyruvate ferredoxin oxidoreductase gamma subunit: PRIO_3914.
* 2-Oxobutanoate <=> (S)-2-Aminobutanoate. (S)-2-Aminobutanoate + 2-Oxoglutarate <=> 2-Oxobutanoate + L-Glutamate (R10991, EC 2.6.1.42). Catalysed by branched-chain amino acid aminotransferase: ilvE.
* 2-Oxobutanoate <=> (S)-2-Aminobutanoate. L-Alanine + 2-Oxobutanoate <=> Pyruvate + (S)-2-Aminobutanoate (R10992, EC 2.6.1.44). Catalysed by alanine-glyoxylate transaminase / (R)-3-amino-2-methylpropionate-pyruvate transaminase: PRIO_0619.
* (S)-3-Methyl-2-oxopentanoic acid => (S)-2-Methylbutanoyl-CoA. (S)-3-Methyl-2-oxopentanoic acid + CoA + NAD+ <=> (S)-2-Methylbutanoyl-CoA + CO2 + NADH + H+ (R03171, EC 1.2.1.25). Catalysed by 2-oxoisovalerate dehydrogenase E1 component subunit alpha: bfmBAA; 2-oxoisovalerate dehydrogenase E1 component subunit beta: bfmBAB; dihydrolipoyl dehydrogenase: pdhD1, pdhD3, bfmBC, LPD1; 2-oxoisovalerate dehydrogenase E2 component (dihydrolipoyl transacylase): PRIO_4645.
* Oxaloacetate <=> L-Aspartate. L-Aspartate + 2-Oxoglutarate <=> Oxaloacetate + L-Glutamate (R00355, EC 2.6.1.1). Catalysed by aspartate aminotransferase: PRIO_0335.
* alpha-Isopropylmalate => (2R,3S)-3-Isopropylmalate. (2R,3S)-3-Isopropylmalate <=> alpha-Isopropylmalate (R10170, EC 4.2.1.33). Catalysed by 3-isopropylmalate/(R)-2-methylmalate dehydratase large subunit: leuC; 3-isopropylmalate/(R)-2-methylmalate dehydratase small subunit: leuD.
* (2R,3S)-3-Isopropylmalate => 4-Methyl-2-oxopentanoate. (2R,3S)-3-Isopropylmalate + NAD+ <=> 4-Methyl-2-oxopentanoate + CO2 + NADH + H+ (R10052, EC 1.1.1.85). Catalysed by 3-isopropylmalate dehydrogenase: leuB, leuB2.
* 4-Methyl-2-oxopentanoate <=> L-Leucine. L-Leucine + 2-Oxoglutarate <=> 4-Methyl-2-oxopentanoate + L-Glutamate (R01090, EC 2.6.1.42). Catalysed by branched-chain amino acid aminotransferase: ilvE.
* 4-Methyl-2-oxopentanoate => 3-Methylbutanoyl-CoA. 4-Methyl-2-oxopentanoate + CoA + NAD+ <=> 3-Methylbutanoyl-CoA + CO2 + NADH + H+ (R01651, EC 1.2.1.25). Catalysed by 2-oxoisovalerate dehydrogenase E1 component subunit alpha: bfmBAA; 2-oxoisovalerate dehydrogenase E1 component subunit beta: bfmBAB; dihydrolipoyl dehydrogenase: pdhD1, pdhD3, bfmBC, LPD1; 2-oxoisovalerate dehydrogenase E2 component (dihydrolipoyl transacylase): PRIO_4645.
* L-Alanine <=> Pyruvate. L-Alanine + Glyoxylate <=> Pyruvate + Glycine (R00369, EC 2.6.1.44). Catalysed by alanine-glyoxylate transaminase / (R)-3-amino-2-methylpropionate-pyruvate transaminase: PRIO_0619.
* 2-(2'-Methylthio)ethylmalic acid <=> 3-(2'-Methylthio)ethylmalic acid (R08620, EC 4.2.1.170). Catalysed by 3-isopropylmalate/(R)-2-methylmalate dehydratase large subunit: leuC.
* Links 2-Oxo-5-methylthiopentanoic acid and Homomethionine. 2-Oxo-5-methylthiopentanoic acid + L-Amino acid <=> Homomethionine + 2-Oxo acid (R08622, EC 2.6.1.-). Catalysed by branched-chain amino acid aminotransferase: ilvE.
* 2-(3'-Methylthio)propylmalic acid <=> 3-(3'-Methylthio)propylmalic acid (R08624, EC 4.2.1.170). Catalysed by 3-isopropylmalate/(R)-2-methylmalate dehydratase large subunit: leuC.
* Links 2-Oxo-6-methylthiohexanoic acid and Dihomomethionine. 2-Oxo-6-methylthiohexanoic acid + L-Amino acid <=> Dihomomethionine + 2-Oxo acid (R08626, EC 2.6.1.-). Catalysed by branched-chain amino acid aminotransferase: ilvE.
* 2-(4'-Methylthio)butylmalic acid <=> 3-(4'-Methylthio)butylmalic acid (R08628, EC 4.2.1.170). Catalysed by 3-isopropylmalate/(R)-2-methylmalate dehydratase large subunit: leuC.
* 2-(5'-Methylthio)pentylmalic acid <=> 3-(5'-Methylthio)pentylmalic acid (R08634, EC 4.2.1.170). Catalysed by 3-isopropylmalate/(R)-2-methylmalate dehydratase large subunit: leuC.
* 2-(6'-Methylthio)hexylmalic acid <=> 3-(6'-Methylthio)hexylmalic acid (R08641, EC 4.2.1.170). Catalysed by 3-isopropylmalate/(R)-2-methylmalate dehydratase large subunit: leuC.
* 2-(7'-Methylthio)heptylmalic acid <=> 3-(7'-Methylthio)heptylmalic acid (R08645, EC 4.2.1.170). Catalysed by 3-isopropylmalate/(R)-2-methylmalate dehydratase large subunit: leuC.

## Modules complete in this genome
* Valine/isoleucine biosynthesis, pyruvate => valine / 2-oxobutanoate => isoleucine (M00019)
* Ornithine biosynthesis, glutamate => ornithine (M00028)
* Citrate cycle, first carbon oxidation, oxaloacetate => 2-oxoglutarate (M00010)
* Citrate cycle, second carbon oxidation, 2-oxoglutarate => oxaloacetate (M00011)
* Leucine biosynthesis, 2-oxoisovalerate => 2-oxoisocaproate (M00432)
* Pyruvate oxidation, pyruvate => acetyl-CoA (M00307)
